One subsystem of 946235.3 (emmamglass/ProbioticsAndWomensHealth), a genome-scale metabolic model of Oceanobacillus massiliensis str. N'diop: 19 reactions and 22 genes.
The model file names no subsystems; reactions are grouped by the subsystem or pathway that their identifiers have in BiGG, VMH, KEGG or MetaCyc, so a group may be only a fragment of its pathway.
Gene identifiers with a prefix, such as sphc:CVN68_11335, appear to be sequence matches in KEGG and can belong to other species.

1. R05614, EC 2.1.1.64
   S-Adenosyl-L-methionine + 2-Octaprenyl-3-methyl-5-hydroxy-6-methoxy-1,4-benzoquinone ⇌ S-Adenosyl-homocysteine + Ubiquinone-8 + 3 H+  (cytosol)
   Genes: sphc:CVN68_11335 or deh:cbdbA631 or vil:CFK37_11755

2. S-Adenosyl-L-Methionine:3-(All-Trans-Octaprenyl)Benzene-1,2-Diol 2-O-Methyltransferase, EC 2.1.1.222
   2-Octaprenyl-6-hydroxyphenol + S-Adenosyl-L-methionine ⇌ 2-Octaprenyl-6-methoxyphenol + S-Adenosyl-homocysteine + H+  (cytosol)
   Genes: sphc:CVN68_11335 or deh:cbdbA631 or vil:CFK37_11755

3. S-Adenosyl-L-Methionine:3-Polyprenylcatechol 1-O-Methyltransferase;, EC 2.1.1.-, 2.1.1.222
   3-Polyprenylcatechol + S-Adenosyl-L-methionine ⇌ 2-Polyprenyl-6-methoxyphenol + S-Adenosyl-homocysteine + H+  (cytosol)
   Genes: sphc:CVN68_11335 or deh:cbdbA631 or vil:CFK37_11755

4. R08781, EC 2.1.1.114, 2.1.1.64
   2-Polyprenyl-3-methyl-5-hydroxy-6-methoxy-1,4-benzoquinone + S-Adenosyl-L-methionine ⇌ S-Adenosyl-homocysteine + Q  (cytosol)
   Genes: sphc:CVN68_11335 or deh:cbdbA631 or vil:CFK37_11755

5. R08774, EC 2.1.1.201
   2-Polyprenyl-6-methoxy-1,4-benzoquinone + S-Adenosyl-L-methionine ⇌ 2-Polyprenyl-3-methyl-6-methoxy-1,4-benzoquinone + S-Adenosyl-homocysteine + H+  (cytosol)
   Genes: oih:OB1789 or mmet:MCMEM_1343 or shv:AAT16_07430

6. S-Adenosyl-L-Methione:Demethylmenaquinone Methyltransferase, EC 2.1.1.163
   2dmmq7 + S-Adenosyl-L-methionine ⇌ S-Adenosyl-homocysteine + H+ + mql7  (cytosol)
   Genes: oih:OB1789 or mmet:MCMEM_1343 or shv:AAT16_07430

7. S-adenosyl-L-methione:demethylmenaquinol methyltransferase, EC 2.1.1.163
   Demethylmenaquinol + S-Adenosyl-L-methionine ⇌ S-Adenosyl-homocysteine + H+ + Menaquinol  (cytosol)
   Genes: oih:OB1789 or mmet:MCMEM_1343 or shv:AAT16_07430

8. Tyrosine Transaminase, EC 2.6.1.1, 2.6.1.5, 2.6.1.57
   L-Tyrosine + 2-Oxoglutarate ⇌ L-Glutamate + p-hydroxyphenylpyruvate  (cytosol)
   Genes: oih:OB1782 or max:MMALV_01630 or vig:BKP57_00055 or vir:X953_02605 or mdv:C5Q96_00430

9. rxn03397_c, EC 2.1.1.201
   2-Octaprenyl-6-methoxy-1,4-benzoquinone + S-Adenosyl-L-methionine → 2-Octaprenyl-3-methyl-6-methoxy-1,4-benzoquinone + S-Adenosyl-homocysteine + H+  (cytosol)
   Genes: oih:OB1789 or mmet:MCMEM_1343 or shv:AAT16_07430

10. rxn04673, EC 2.5.1.-
   1-4-Dihydroxy-2-naphthoate + Phytyl diphosphate → Demethylphylloquinone + CO2 + PPi + 2 H+  (cytosol)
   Genes: ocn:CUC15_13265

11. rxn04674, EC 2.1.1.163
   Demethylphylloquinone + S-Adenosyl-L-methionine → Vitamin K1 + S-Adenosyl-homocysteine + H+  (cytosol)
   Genes: oih:OB1789 or mmet:MCMEM_1343 or shv:AAT16_07430

12. R08588, EC 1.21.-.-
   Dehypoxanthine futalosine → Cyclic de-hypoxanthine futalosine + 2 H+  (cytosol)
   Genes: tts:Ththe16_1102

13. 4-Hydroxybenzoyl-CoA hydrolase, EC 3.1.2.23
   4-Hydroxybenzoyl-CoA + H2O → 4-Hydroxybenzoate + CoA + H+  (cytosol)
   Genes: mara:D0851_03430 or ceb:B0D95_01235

14. Menf, EC 5.4.4.2, 5.4.99.6
   Chorismate ⇌ Isochorismate  (cytosol)
   Genes: ocn:CUC15_13260

15. Sephchc Synthase, EC 2.2.1.9
   Isochorismate + 2-Oxoglutarate + H+ → CO2 + 2-Succinyl-5-enolpyruvyl-6-hydroxy-3-cyclohexene-1-carboxylate  (cytosol)
   Genes: tpi:TREPR_2540 or ocn:CUC15_13255

16. 5-Enolpyruvoyl-6-Hydroxy-2-Succinylcyclohex-3-Ene-1-Carboxylate Pyruvate-Lyase [(1R,6R)-6-Hydroxy-2-Succinylcyclohexa-2,4-Diene-1-Carboxylate-Forming], EC 4.2.99.20
   2-Succinyl-5-enolpyruvyl-6-hydroxy-3-cyclohexene-1-carboxylate → Pyruvate + SHCHC  (cytosol)
   Genes: ocn:CUC15_13250

17. (1R,6R)-6-hydroxy-2-succinylcyclohexa-2,4-diene-1-carboxylate hydrolyase (2-succinylbenzoate-forming), EC 4.2.1.113
   SHCHC → Succinylbenzoate + H2O  (cytosol)
   Genes: vne:CFK40_10250

18. O-Succinylbenzoate:CoA ligase (AMP-forming), EC 6.2.1.26
   Succinylbenzoate + ATP + CoA → Succinylbenzoyl-CoA + PPi + AMP + H+  (cytosol)
   Genes: ocn:CUC15_13240

19. Naphthoate Synthase, EC 4.1.3.36
   Succinylbenzoyl-CoA + H+ ⇌ 1,4-Dihydroxy-2-naphthoyl-CoA + H2O  (cytosol)
   Genes: vir:X953_13265

Genes: sphc:CVN68_11335, deh:cbdbA631, vil:CFK37_11755, vir:X953_13265, vne:CFK40_10250, oih:OB1782, max:MMALV_01630, vig:BKP57_00055, vir:X953_02605, mdv:C5Q96_00430, ocn:CUC15_13240, oih:OB1789, mmet:MCMEM_1343, shv:AAT16_07430, ocn:CUC15_13265, ocn:CUC15_13250, tts:Ththe16_1102, tpi:TREPR_2540, ocn:CUC15_13255, mara:D0851_03430, ceb:B0D95_01235, ocn:CUC15_13260

Subsystem: Ubiquinone and other terpenoid-quinone biosynthesis